A KEGG organism pathway
Organism: Francisella tularensis subsp. tularensis FSC198 (Prokaryotes > Bacteria > other Gammaproteobacteria > Francisella)
The steps and any description are KEGG's general ones. This genome's genes are matched to them by orthology.

## Reactions
3-[(3aS,4S,5R,7aS)-5-Hydroxy-7a-methyl-1-oxooctahydro-1H-inden-4-yl]-3-oxopropanoyl-CoA => Acetyl-CoA + (3aS,4S,5R,7aS)-5-Hydroxy-7a-methyl-1-oxooctahydro-1H-indene-4-carboxyl-CoA. 3-[(3aS,4S,5R,7aS)-5-Hydroxy-7a-methyl-1-oxooctahydro-1H-inden-4-yl]-3-oxopropanoyl-CoA + CoA <=> (3aS,4S,5R,7aS)-5-Hydroxy-7a-methyl-1-oxooctahydro-1H-indene-4-carboxyl-CoA + Acetyl-CoA (R13479, EC 2.3.1.16). Catalysed by acetyl-CoA acyltransferase: fadA (FTF1531).
9-Carboxy-6-methyl-3,7-dioxononanoyl-CoA => Acetyl-CoA + 7-Carboxy-4-methyl-5-oxoheptanoyl-CoA. 9-Carboxy-6-methyl-3,7-dioxononanoyl-CoA + CoA <=> 7-Carboxy-4-methyl-5-oxoheptanoyl-CoA + Acetyl-CoA (R13483, EC 2.3.1.16). Catalysed by acetyl-CoA acyltransferase: fadA.
3,24-Dioxocholest-4-en-26-oyl-CoA => Propanoyl-CoA + 3-Oxochol-4-en-24-oyl-CoA. 3,24-Dioxocholest-4-en-26-oyl-CoA + CoA <=> 3-Oxochol-4-en-24-oyl-CoA + Propanoyl-CoA (R13467, EC 2.3.1.16). Catalysed by acetyl-CoA acyltransferase: fadA.
3,22-Dioxochol-4-en-24-oyl-CoA => Acetyl-CoA + 3-Oxopregnene-20-carboxyl-CoA. 3,22-Dioxochol-4-en-24-oyl-CoA + CoA <=> 3-Oxopregnene-20-carboxyl-CoA + Acetyl-CoA (R13471, EC 2.3.1.16). Catalysed by acetyl-CoA acyltransferase: fadA.

## Compounds on the reference map, across all species
Pyruvate; Acetyl-CoA; Succinyl-CoA; Propanoyl-CoA; Cholesterol; Androstenedione; Propanal; Testosterone; Cholest-4-en-3-one; 5alpha-Androstane-3,17-dione; Dehydroepiandrosterone; 3,4-Dihydroxy-9,10-secoandrosta-1,3,5(10)-triene-9,17-dione; 3-Hydroxy-5,9,17-trioxo-4,5:9,10-disecoandrosta-1(10),2-dien-4-oate; 4-Hydroxy-2-oxohexanoic acid; Epiandrosterone; 2-Hydroxy-cis-hex-2,4-dienoate; 9alpha-Hydroxyandrosta-1,4-diene-3,17-dione; 3-Hydroxy-9,10-secoandrosta-1,3,5(10)-triene-9,17-dione; Androsta-1,4-diene-3,17-dione; 3-[(3aS,4S,7aS)-7a-Methyl-1,5-dioxo-octahydro-1H-inden-4-yl]propanoate; 5-Androstene-3,17-dione; 3-[(3aS,4S,7aS)-7a-Methyl-1,5-dioxo-octahydro-1H-inden-4-yl]propanoyl-CoA; (25R)-3-Oxocholest-4-en-26-oate; (25S)-3-Oxocholest-4-en-26-oyl-CoA; Delta4-Dafachronic acid; 3-Oxochol-4-en-24-oyl-CoA; 3-[(3aS,4S,5R,7aS)-5-Hydroxy-7a-methyl-1-oxooctahydro-1H-inden-4-yl]propanoyl-CoA; (2E)-3-[(3aS,4S,5R,7aS)-5-Hydroxy-7a-methyl-1-oxooctahydro-1H-inden-4-yl]prop-2-enoyl-CoA; 3-[(3aS,4S,5R,7aS)-5-Hydroxy-7a-methyl-1-oxooctahydro-1H-inden-4-yl]-3-hydroxypropanoyl-CoA; 3-[(3aS,4S,5R,7aS)-5-Hydroxy-7a-methyl-1-oxooctahydro-1H-inden-4-yl]-3-oxopropanoyl-CoA; (3aS,4S,5R,7aS)-5-Hydroxy-7a-methyl-1-oxooctahydro-1H-indene-4-carboxyl-CoA; (7aS)-7a-Methyl-1,5-dioxo-2,3,5,6,7,7a-hexahydro-1H-indene-4-carboxyl-CoA; 3-Oxocholest-4,24-dien-26-oyl-CoA; (25R)-3-Oxocholest-4-en-26-oyl-CoA; 24-Hydroxy-3-oxocholest-4-en-26-oyl-CoA; 3,24-Dioxocholest-4-en-26-oyl-CoA; 3-Oxochol-4,22-dien-24-oyl-CoA; (22S)-Hydroxy-3-oxochol-4-en-24-oyl-CoA; 3,22-Dioxochol-4-en-24-oyl-CoA; 3-Oxopregnene-20-carboxyl-CoA; 3-Oxo-4,17-pregnadiene-20-carboxyl-CoA; 17-Hydroxy-3-oxo-4-pregnene-20-carboxyl-CoA; (3R)-2-(2-carboxyethyl)-3-methyl-6-oxocyclohex-1-ene-1-carboxyl-CoA; 9-Carboxy-6-methyl-3,7-dioxononanoyl-CoA; 7-Carboxy-4-methyl-5-oxoheptanoyl-CoA; (2E)-7-Carboxy-4-methyl-5-oxohept-2-enoyl-CoA; 7-Carboxy-3-hydroxy-4-methyl-5-oxoheptanoyl-CoA; 7-Carboxy-4-methyl-3,5-dioxoheptanoyl-CoA; 5-Carboxy-2-methyl-3-oxopentanoyl-CoA

Name of this pathway: Steroid degradation - Francisella tularensis subsp. tularensis FSC198
KEGG pathway ftf00984
Class: Metabolism > Xenobiotics biodegradation and metabolism

## Related pathways
Glycolysis / Gluconeogenesis; Citrate cycle (TCA cycle); Propanoate metabolism
